Chloroalkane and chloroalkene degradation in Holdemanella biformis (metagenomic species pangenome msp_0648)
Subsystem of Gut microbiome atlas model msp_0648, a genome-scale metabolic model of Holdemanella biformis (metagenomic species pangenome msp_0648). It holds 5 reactions.
The model file names no subsystems; reactions are grouped by the subsystem or pathway that their identifiers have in BiGG, VMH, KEGG or MetaCyc, so a group may be only a fragment of its pathway.

- H2O + NAD + 2-Chloroethanal → NADH + 2 H+ + Chloroacetic acid in the cytosol. Chloroacetaldehyde:NAD+ oxidoreductase (EC 1.2.1.3), no gene assigned.
- NAD + trans-3-Chloro-2-propene-1-ol ⇌ NADH + H+ + 3-Chloroallyl aldehyde in the cytosol. trans-3-Chloro-2-propene-1-ol:NAD+ oxidoreductase (EC 1.1.1.1), no gene assigned.
- H2O + 3-Chloroallyl aldehyde → 3 H+ + trans-3-Chloroacrylic acid in the cytosol. rxn03552 (EC 1.2.1.3), no gene assigned.
- NAD + cis-3-Chloro-2-propene-1-ol ⇌ NADH + H+ + cis-3-Chloroallyl aldehyde in the cytosol. cis-3-Chloro-2-propene-1-ol:NAD+ oxidoreductase (EC 1.1.1.1), no gene assigned.
- H2O + cis-3-Chloroallyl aldehyde → 3 H+ + cis-3-Chloroacrylic acid in the cytosol. rxn06890 (EC 1.2.1.3), no gene assigned.